Balneolota (hariszaf/metabolic_toy_model): Cysteine and methionine metabolism
Organism: an organism or community that the file does not name
14 reactions and 14 genes.
The model file names no subsystems; reactions are grouped by the subsystem or pathway that their identifiers have in BiGG, VMH, KEGG or MetaCyc, so a group may be only a fragment of its pathway.

1. 5-Methylthio-5-deoxy-D-ribose-1-phosphate ketol-isomerase, EC 5.3.1.23
   methylthioribose-1-phosphate <=> methylthioribulose-1-phosphate  (cytosol)
   Genes: ENSB:T3YxUm9iyB1T_oj

2. Acetyl-CoA:L-homoserine O-acetyltransferase, EC 2.3.1.31
   Acetyl-CoA + L-Homoserine => CoA + O-Acetyl-L-homoserine  (cytosol)
   Genes: ENSB:J98Mdlw0-6-SM63

3. O-acetyl-L-homoserine acetate-lyase (L-homocysteine forming)
   H2S2O3 + O-Acetyl-L-homoserine + trdrd => Acetate + H+ + Sulfite + Homocysteine + trdox  (cytosol)
   Genes: ENSB:gu-Pt-k-6BWBeEp or ENSB:q1TB1MQo46t8buY

4. 5-Methyltetrahydropteroyltri-L-glutamate:L-homocysteine S-methyltransferase, EC 2.1.1.14
   Homocysteine + 5-Methyltetrahydropteroyltri-L-glutamate <=> L-Methionine + Tetrahydropteroyltri-L-glutamate  (cytosol)
   Genes: ENSB:i1Hr_w68CMkG36R or ENSB:JsFzB1_IVxG-YiH

5. ATP:L-methionine S-adenosyltransferase, EC 2.5.1.6
   H2O + ATP + L-Methionine => Phosphate + PPi + S-Adenosyl-L-methionine + H+  (cytosol)
   Genes: ENSB:ufwpkwgJY2KZMxf

6. L-methionine:oxidized-thioredoxin S-oxidoreductase, EC 1.8.4.13, 1.8.4.14
   H2O + L-Methionine + trdox <=> L-Methionine S-oxide + trdrd  (cytosol)
   Genes: ENSB:t5zABtfJE5lkbXN

7. 5-Methyltetrahydrofolate:L-homocysteine S-methyltransferase, EC 2.1.1.13
   Homocysteine + 5-Methyltetrahydrofolate <=> L-Methionine + Tetrahydrofolate  (cytosol)
   Genes: ENSB:5ML7xHqxrIp-g8l

8. S-Adenosyl-L-homocysteine hydrolase, EC 3.3.1.1
   H2O + S-Adenosyl-homocysteine <=> Homocysteine + Adenosine  (cytosol)
   Genes: ENSB:itMC52cnZVvlBUz

9. O-acetyl-L-homoserine:hydrogen sulfide S-(3-amino-3-carboxypropyl)transferase, EC 2.5.1.49, 4.2.99.10
   H2S + O-Acetyl-L-homoserine => Acetate + Homocysteine  (cytosol)
   Genes: ENSB:gu-Pt-k-6BWBeEp or ENSB:q1TB1MQo46t8buY

10. O3-acetyl-L-serine:hydrogen-sulfide 2-amino-2-carboxyethyltransferase, EC 2.5.1.47, 2.5.1.65
   H2S + O-Acetyl-L-serine => Acetate + L-Cysteine  (cytosol)
   Genes: ENSB:xagufpFBgtkVL4b

11. L-Cysteine hydrogen-sulfide-lyase (deaminating; pyruvate-forming), EC 4.1.99.1, 4.4.1.1, 4.4.1.28
   H2O + L-Cysteine => NH3 + Pyruvate + H+ + H2S  (cytosol)
   Genes: ENSB:-FvtZxu31nGKSCR or ENSB:g842G8KeqMV6RWj

12. O4-succinyl-L-homoserine:hydrogen sulfide S-(3-amino-3-carboxypropyl)transferase, EC 2.5.1.-, 2.5.1.48
   H2S + O-Succinyl-L-homoserine => Succinate + Homocysteine  (cytosol)
   Genes: ENSB:gu-Pt-k-6BWBeEp or ENSB:q1TB1MQo46t8buY

13. O-Succinyl-L-homoserine succinate-lyase (adding cysteine), EC 2.5.1.48, 4.2.99.9
   L-Cysteine + O-Succinyl-L-homoserine <=> Succinate + H+ + (2R)-2-azaniumyl-4-{[(2R)-2-azaniumyl-2-carboxylatoethyl]sulfanyl}butanoate  (cytosol)
   Genes: ENSB:gu-Pt-k-6BWBeEp or ENSB:q1TB1MQo46t8buY

14. L-Cysteine:2-oxoglutarate aminotransferase, EC 2.6.1.1, 2.6.1.3
   2-Oxoglutarate + L-Cysteine <=> L-Glutamate + Mercaptopyruvate  (cytosol)
   Genes: ENSB:3FlEbL4FvKtPTjw

Genes: ENSB:xagufpFBgtkVL4b, ENSB:T3YxUm9iyB1T_oj, ENSB:gu-Pt-k-6BWBeEp, ENSB:q1TB1MQo46t8buY, ENSB:i1Hr_w68CMkG36R, ENSB:JsFzB1_IVxG-YiH, ENSB:-FvtZxu31nGKSCR, ENSB:g842G8KeqMV6RWj, ENSB:ufwpkwgJY2KZMxf, ENSB:3FlEbL4FvKtPTjw, ENSB:t5zABtfJE5lkbXN, ENSB:J98Mdlw0-6-SM63, ENSB:5ML7xHqxrIp-g8l, ENSB:itMC52cnZVvlBUz